fructoselysine and psicoselysine degradation in an organism or community that the file does not name
Subsystem of output_orthofinder_from_ec042 (PaulineGHG/aucomana), a genome-scale metabolic model of an organism or community that the file does not name. It holds 3 reactions and 3 genes.

1. fructoselysine 3-epimerase
   N6-(D-fructosyl)-L-lysine <=> N6-(D-psicosyl)-L-lysine  (cytosol)
   Genes: EcHS_A3568

2. fructoselysine kinase
   ATP + N6-(D-fructosyl)-L-lysine => ADP + N6-(6-phospho-D-fructosyl)-L-lysine + H+  (cytosol)
   Genes: EcHS_A3569

3. fructoselysine 6-phosphate deglycase
   N6-(6-phospho-D-fructosyl)-L-lysine + H2O => β-D-glucose 6-phosphate + L-lysine  (cytosol)
   Genes: EcHS_A3567